One subsystem of 821.4651 (emmamglass/PATHGENN), a genome-scale metabolic model of Phocaeicola vulgatus: 32 reactions and 36 genes.
The model file names no subsystems; reactions are grouped by the subsystem or pathway that their identifiers have in BiGG, VMH, KEGG or MetaCyc, so a group may be only a fragment of its pathway.
The model names genes by KEGG entries, such as cfm:BJL90_05900. These are probably homologs, not this organism's own genes.

reaction | equation | compartment | EC | gene rule | PMID
S-Adenosyl-L-methionine:precorrin-3B C17-methyltransferase | Precorrin 3B + S-Adenosyl-L-methionine <-> Precorrin 4 + S-Adenosyl-homocysteine + 2 H+ | cytosol | 2.1.1.131 | cfm:BJL90_05900 or ful:C4N20_15045 | -
S-adenosyl-L-methionine:precorrin-4 C11 methyltransferase | Precorrin 4 + S-Adenosyl-L-methionine <-> Precorrin 5 + S-Adenosyl-homocysteine + H+ | cytosol | 2.1.1.133 | mana:MAMMFC1_04004 | -
Precorrin-4 C11-Methyltransferase | Cobalt-precorrin 4 + S-Adenosyl-L-methionine <-> Cobalt-precorrin 5 + S-Adenosyl-homocysteine | cytosol | 2.1.1.133 | mana:MAMMFC1_04004 | -
precorrin-3B C17-methyltransferase | Cobalt-precorrin 3 + S-Adenosyl-L-methionine <-> Cobalt-precorrin 4 + S-Adenosyl-homocysteine + H+ | cytosol | 2.1.1.131 | cfm:BJL90_05900 or ful:C4N20_15045 | -
S-Adenosyl-L-Methionine:Cobalt-Precorrin-5B (C1)-Methyltransferase | Cobalt-precorrin 5B + S-Adenosyl-L-methionine <-> Cobalt-precorrin 6 + S-Adenosyl-homocysteine + H+ | cytosol | 2.1.1.195 | pth:PTH_0951 or bvu:BVU_3080 or fpr:FP2_02770 or fpa:FPR_29210 | -
S-Adenosyl-L-Methionine:1-Precorrin-6Y C5,15-Methyltransferase (C-12-Decarboxylating) | Precorrin 6B + 2 S-Adenosyl-L-methionine <-> Precorrin 8 + CO2 + 2 S-Adenosyl-homocysteine + 2 H+ | cytosol | 2.1.1.132 | bdo:EL88_08850 | -
S-Adenosyl-L-methionine:precorrin-4 C20-methyltransferase | Precorrin 2 + S-Adenosyl-L-methionine <-> Precorrin 3A + S-Adenosyl-homocysteine + H+ | cytosol | 2.1.1.130 | bvu:BVU_3076 | -
S-adenosyl-L-methionine:cobalt-factor-II C20-methyltransferase | S-Adenosyl-L-methionine + Cobalt-precorrin 2 <-> Cobalt-factor III + S-Adenosyl-homocysteine + H+ | cytosol | 2.1.1.151 | bvu:BVU_3076 | -
Hydroxymethylbilane hydro-lyase(cyclizing) | Hydroxymethylbilane <-> UroporphyrinogenIII + H2O | cytosol | 4.2.1.75 | ial:IALB_0540 or bdh:GV66_05680 | -
Uroporphyrinogen Iii Decarboxylase | 4 H+ + UroporphyrinogenIII -> 4 CO2 + CoproporphyrinogenIII | cytosol | 4.1.1.37 | bvu:BVU_2927 | -
Coproporphyrinogen-Iii:S-Adenosyl-L-Methionine Oxidoreductase(Decarboxylating) | CoproporphyrinogenIII + 2 S-Adenosyl-L-methionine <-> 2 L-Methionine + ProtoporphyrinogenIX + 2 5'-Deoxyadenosine + 2 CO2 | cytosol | 1.3.98.3, 1.3.99.22 | dys:G7050_03970 or csr:Cspa_c34350 | -
CobT | Nicotinate ribonucleotide + Dimethylbenzimidazole <-> Niacin + alpha-Ribazole 5'-phosphate + H+ | cytosol | 2.4.2.21 | bvu:BVU_3150 or haxi:HAALTHF_42550n or bpsa:BBU_1201 | -
alpha-ribazole 5-phosphate phosphatase | H2O + alpha-Ribazole 5'-phosphate -> alpha-Ribazole + Phosphate | cytosol | 3.1.3.73 | bvu:BVU_3148 | -
Cobs | alpha-Ribazole + Adenosylcobinamide-GDP <-> H+ + GMP + Calomide | cytosol | 2.7.8.26 | bvu:BVU_3149 | -
Atp:Cob(I)Alamin Co-Beta-Adenosyltransferase | Cbl + ATP <-> Calomide + Triphosphate | cytosol | 2.5.1.17 | bvu:BVU_3114 or bvu:BVU_1468 | -
ATP:cobinamide Cobeta-adenosyltransferase | Cobinamide + ATP <-> Triphosphate + Adenosyl cobinamide | cytosol | 2.5.1.17 | bvu:BVU_3114 or bvu:BVU_1468 | -
ATP:cob(I)yrinic acid-a,c-diamide Cobeta-adenosyltransferase | Cob(I)yrinate diamide + ATP <-> Adenosyl cobyrinate diamide + Triphosphate | cytosol | 2.5.1.17 | bvu:BVU_3114 or bvu:BVU_1468 | -
adenosylcobyric acid synthase (glutamine-hydrolysing) | 4 L-Glutamine + Adenosyl cobyrinate diamide + 4 H2O + 4 ATP <-> Adenosylcobyric acid + 4 ADP + 4 Phosphate + 4 L-Glutamate + 4 H+ | cytosol | 6.3.5.10 | bvu:BVU_3115 | -
Cobyrinate:L-Glutamine Amido-Ligase (Adp-Forming) | Cobyrinate + 2 H2O + 2 ATP + 2 L-Glutamine <-> Cob(II)yrinate diamide + 2 ADP + 2 Phosphate + 2 L-Glutamate + 2 H+ | cytosol | 6.3.5.11 | bvu:BVU_3113 | -
rxn06887 | Hydrogenobyrinate + 2 H2O + 2 ATP + 2 L-Glutamine <-> Hydrogenobyrinate diamide + 2 ADP + 2 Phosphate + 2 L-Glutamate + 2 H+ | cytosol | 6.3.5.9 | bvu:BVU_3113 | -
Hydrogenobyrinic-Acid-A,C-Diamide:Cobalt Cobalt-Ligase (Adp-Forming) | H2O + ATP + Co2+ + Hydrogenobyrinate diamide <-> ADP + Phosphate + 5 H+ + Cob(II)yrinate diamide | cytosol | 6.6.1.2 | bvu:BVU_2194 | -
Adenosylcobinamide-Phosphate Synthase | (R)-1-Aminopropan-2-yl phosphate + ATP + Adenosylcobyric acid <-> Adenosyl cobinamide phosphate + ADP + Phosphate + H+ | cytosol | 6.3.1.10 | bvu:BVU_3117 | -
rxn04413 | GTP + Adenosyl cobinamide <-> GDP + H+ + Adenosyl cobinamide phosphate | cytosol | 2.7.1.156 | bdh:GV66_17075 | -
Adenosyl cobinamide phosphate guanyltransferase | GTP + Adenosyl cobinamide phosphate <-> Adenosylcobinamide-GDP + PPi | cytosol | 2.7.7.62 | bdh:GV66_17075 | -
Adenosyl cobinamide kinase | Adenosyl cobinamide + ATP <-> Adenosyl cobinamide phosphate + ADP + H+ | cytosol | 2.7.1.156 | bdh:GV66_17075 | -
adenosylcobyric acid:(R)-1-aminopropan-2-ol ligase (ADP-forming) | 1-Aminopropan-2-ol + ATP + Adenosylcobyric acid <-> Adenosyl cobinamide + ADP + Phosphate + H+ | cytosol | 6.3.1.10 | bvu:BVU_3117 | -
Magnesium-protoporphyrin IX chelatase | Mg + Protoporphyrin + H2O + ATP <-> Mg-protoporphyrin IX + ADP + Phosphate + 3 H+ | cytosol | 6.6.1.1 | mka:MK0192 or paut:Pdca_14000 | -
L-threonine-O-3-phosphate carboxy-lyase | L-Threonine phosphate + H+ -> CO2 + (R)-1-Aminopropan-2-yl phosphate | cytosol | 4.1.1.81 | bvu:BVU_3116 or lut:Lupro_03140 | -
Ferroxidase, Iron Ii:Oxygen Oxidoreductase | 4 Fe2+ + O2 + 4 H+ <-> 4 fe3 + 2 H2O | cytosol | 1.16.3.1 | pbor:BSF38_03864 or bvu:BVU_3581 or saci:Sinac_7157 | -
Anaerobic Cobalt Chelatase | Co2+ + Sirohydrochlorin <-> Cobalt-precorrin 2 + 2 H+ | cytosol | 4.99.1.3 | kal:KALB_1452 or bvu:BVU_3107 | -
RXN-10642 | UroporphyrinogenI + 4 H+ -> CoproporphyrinogenI + 4 CO2 | cytosol | 4.1.1.37 | bvu:BVU_2927 | -
Atp-Dependent Ferredoxin:Protochlorophyllide-A 7,8-Oxidoreductase | Protochlorophyllide + H2O + ATP + H+ <-> Chlorophyllide + ADP + Phosphate | cytosol | 1.18.-.-, 1.3.7.7 | hcv:FTV88_2641 | -

Subsystem: Porphyrin and chlorophyll metabolism